AGORA2 Escherichia coli KTE196: Butanoate metabolism
Organism: Escherichia coli KTE196
9 reactions and 8 genes.

reaction | equation | compartment | EC | gene rule | PMID
3HBCOAE: (S)-3-Hydroxybutanoyl-coa[c] 3-epimerase | (S)-3-hydroxybutanoyl-CoA(4-) <=> (R)-3-hydroxybutanoyl-CoA(4-) | cytosol | 5.1.2.3 | (A153_RS21755 or A153_RS06970) or (A153_RS21755 or A153_RS06970) | -
ACACCTr: Acetyl-CoA:acetoacetyl-CoA transferase, reversible | Acetoacetyl-CoA + Acetate <=> Acetoacetate + Acetyl-CoA | cytosol | 2.8.3.8 | A153_RS10180 and A153_RS10180 | -
BDH: (R)-3-Hydroxybutanoate:NAD+ oxidoreductase | (R)-3-hydroxybutyrate + NAD+ <=> Acetoacetate + H+ + NADH | cytosol | 1.1.1.30 | A153_RS05215 | -
BUTCTr: Acetyl-CoA:butyrate-CoA transferase, reversible | Acetate + Butanoyl-CoA <=> Acetyl-CoA + Butyrate | cytosol | 2.8.3.8 | A153_RS10180 and A153_RS10180 | -
GLUTCOADH2: glutaryl-CoA dehydrogenase | FAD + glutaryl-CoA(5-) + H+ => crotonoyl-CoA(4-) + CO2 + FADH2 | cytosol | 1.3.8.6 | - | -
ACOAD1: acyl-CoA dehydrogenase (butanoyl-CoA) | crotonoyl-CoA(4-) + H+ + NADH <=> Butanoyl-CoA + NAD+ | cytosol | 1.3.8.1 | A153_RS17605 | -
MALDDH: malate decarboxylating oxidoreductase (decarboxylating) | D-Malate + NAD+ => CO2 + NADH + Pyruvate | cytosol | 1.1.1.83 | A153_RS09700 and A153_RS09700 | -
SSALxr: succinate-semialdehyde dehydrogenase (NAD), reversible | H2O + NAD+ + Succinic semialdehyde <=> 2 H+ + NADH + Succinate | cytosol | 1.2.1.16, 1.2.1.24 | A153_RS11135 | -
SSALyr: succinate-semialdehyde dehydrogenase (NADP), reversible | H2O + NADP+ + Succinic semialdehyde <=> 2 H+ + NADPH + Succinate | cytosol | 1.2.1.16 | A153_RS05590 | -